Fatty acid metabolism - Yersinia pestis Antiqua (biovar Antiqua)
KEGG pathway ypa01212
Organism: Yersinia pestis Antiqua (biovar Antiqua) (Prokaryotes > Bacteria > Enterobacteria > Yersinia)
The steps and any description are KEGG's general ones. This genome's genes are matched to them by orthology.
Class: Pathway map

[Fatty acid biosynthesis, elongation (module M00083, complete in this genome)]
(1) Acetyl-[acyl-carrier protein] + Malonyl-[acyl-carrier protein] => Acetoacetyl-[acp]. Acetyl-[acyl-carrier protein] + Malonyl-[acyl-carrier protein] <=> Acetoacetyl-[acp] + CO2 + Acyl-carrier protein (R04355, EC 2.3.1.179, 2.3.1.41). Catalysed by 3-oxoacyl-[acyl-carrier-protein] synthase I: YPA_0748, YPA_2086; 3-oxoacyl-[acyl-carrier-protein] synthase II: YPA_0719, YPA_1924.
(2) Acetoacetyl-[acp] => (3R)-3-Hydroxybutanoyl-[acyl-carrier protein]. (3R)-3-Hydroxybutanoyl-[acyl-carrier protein] + NADP+ <=> Acetoacetyl-[acp] + NADPH + H+ (R04533, EC 1.1.1.100). Catalysed by 3-oxoacyl-[acyl-carrier protein] reductase: YPA_0749, YPA_1926.
(3) (3R)-3-Hydroxybutanoyl-[acyl-carrier protein] => But-2-enoyl-[acyl-carrier protein]. (3R)-3-Hydroxybutanoyl-[acyl-carrier protein] <=> But-2-enoyl-[acyl-carrier protein] + H2O (R04428, EC 4.2.1.59). Catalysed by 3-hydroxyacyl-[acyl-carrier protein] dehydratase / trans-2-decenoyl-[acyl-carrier protein] isomerase: YPA_0723; 3-hydroxyacyl-[acyl-carrier-protein] dehydratase: YPA_0531, YPA_0747.
(4) But-2-enoyl-[acyl-carrier protein] => Butyryl-[acp]. Butyryl-[acp] + NAD+ <=> But-2-enoyl-[acyl-carrier protein] + NADH + H+ (R04429, EC 1.3.1.9). Catalysed by enoyl-[acyl-carrier protein] reductase / trans-2-enoyl-CoA reductase (NAD+): YPA_4149.
(5) Butyryl-[acp] + Malonyl-[acyl-carrier protein] => 3-Oxohexanoyl-[acp]. Butyryl-[acp] + Malonyl-[acyl-carrier protein] <=> 3-Oxohexanoyl-[acp] + CO2 + Acyl-carrier protein (R04952, EC 2.3.1.179, 2.3.1.41). Catalysed by 3-oxoacyl-[acyl-carrier-protein] synthase I: YPA_0748, YPA_2086; 3-oxoacyl-[acyl-carrier-protein] synthase II: YPA_0719, YPA_1924.
(6) 3-Oxohexanoyl-[acp] => (3R)-3-Hydroxyhexanoyl-[acyl-carrier protein]. (3R)-3-Hydroxyhexanoyl-[acyl-carrier protein] + NADP+ <=> 3-Oxohexanoyl-[acp] + NADPH + H+ (R04953, EC 1.1.1.100). Catalysed by 3-oxoacyl-[acyl-carrier protein] reductase: YPA_0749, YPA_1926.
(7) (3R)-3-Hydroxyhexanoyl-[acyl-carrier protein] => trans-Hex-2-enoyl-[acp]. (3R)-3-Hydroxyhexanoyl-[acyl-carrier protein] <=> trans-Hex-2-enoyl-[acp] + H2O (R04954, EC 4.2.1.59). Catalysed by 3-hydroxyacyl-[acyl-carrier protein] dehydratase / trans-2-decenoyl-[acyl-carrier protein] isomerase: YPA_0723; 3-hydroxyacyl-[acyl-carrier-protein] dehydratase: YPA_0531, YPA_0747.
(8) trans-Hex-2-enoyl-[acp] => Hexanoyl-[acp]. Hexanoyl-[acp] + NAD+ <=> trans-Hex-2-enoyl-[acp] + NADH + H+ (R04955, EC 1.3.1.9). Catalysed by enoyl-[acyl-carrier protein] reductase / trans-2-enoyl-CoA reductase (NAD+): YPA_4149.
(9) Hexanoyl-[acp] + Malonyl-[acyl-carrier protein] => 3-Oxooctanoyl-[acp]. Hexanoyl-[acp] + Malonyl-[acyl-carrier protein] <=> 3-Oxooctanoyl-[acp] + CO2 + Acyl-carrier protein (R04957, EC 2.3.1.179, 2.3.1.41). Catalysed by 3-oxoacyl-[acyl-carrier-protein] synthase I: YPA_0748, YPA_2086; 3-oxoacyl-[acyl-carrier-protein] synthase II: YPA_0719, YPA_1924.
(10) 3-Oxooctanoyl-[acp] => (3R)-3-Hydroxyoctanoyl-[acyl-carrier protein]. (3R)-3-Hydroxyoctanoyl-[acyl-carrier protein] + NADP+ <=> 3-Oxooctanoyl-[acp] + NADPH + H+ (R04536, EC 1.1.1.100). Catalysed by 3-oxoacyl-[acyl-carrier protein] reductase: YPA_0749, YPA_1926.
(11) (3R)-3-Hydroxyoctanoyl-[acyl-carrier protein] => trans-Oct-2-enoyl-[acp]. (3R)-3-Hydroxyoctanoyl-[acyl-carrier protein] <=> trans-Oct-2-enoyl-[acp] + H2O (R04537, EC 4.2.1.59). Catalysed by 3-hydroxyacyl-[acyl-carrier protein] dehydratase / trans-2-decenoyl-[acyl-carrier protein] isomerase: YPA_0723; 3-hydroxyacyl-[acyl-carrier-protein] dehydratase: YPA_0531, YPA_0747.
(12) trans-Oct-2-enoyl-[acp] => Octanoyl-[acp]. Octanoyl-[acp] + NAD+ <=> trans-Oct-2-enoyl-[acp] + NADH + H+ (R04958, EC 1.3.1.9). Catalysed by enoyl-[acyl-carrier protein] reductase / trans-2-enoyl-CoA reductase (NAD+): YPA_4149.
(13) Octanoyl-[acp] + Malonyl-[acyl-carrier protein] => 3-Oxodecanoyl-[acp]. Octanoyl-[acp] + Malonyl-[acyl-carrier protein] <=> 3-Oxodecanoyl-[acp] + CO2 + Acyl-carrier protein (R04960, EC 2.3.1.179, 2.3.1.41). Catalysed by 3-oxoacyl-[acyl-carrier-protein] synthase I: YPA_0748, YPA_2086; 3-oxoacyl-[acyl-carrier-protein] synthase II: YPA_0719, YPA_1924.
(14) 3-Oxodecanoyl-[acp] => (3R)-3-Hydroxydecanoyl-[acyl-carrier protein]. (3R)-3-Hydroxydecanoyl-[acyl-carrier protein] + NADP+ <=> 3-Oxodecanoyl-[acp] + NADPH (R04534, EC 1.1.1.100). Catalysed by 3-oxoacyl-[acyl-carrier protein] reductase: YPA_0749, YPA_1926.
(15) (3R)-3-Hydroxydecanoyl-[acyl-carrier protein] => trans-Dec-2-enoyl-[acp]. (3R)-3-Hydroxydecanoyl-[acyl-carrier protein] <=> trans-Dec-2-enoyl-[acp] + H2O (R04535, EC 4.2.1.59). Catalysed by 3-hydroxyacyl-[acyl-carrier protein] dehydratase / trans-2-decenoyl-[acyl-carrier protein] isomerase: YPA_0723; 3-hydroxyacyl-[acyl-carrier-protein] dehydratase: YPA_0531, YPA_0747.
(16) trans-Dec-2-enoyl-[acp] => Decanoyl-[acp]. Decanoyl-[acp] + NAD+ <=> trans-Dec-2-enoyl-[acp] + NADH + H+ (R04961, EC 1.3.1.9). Catalysed by enoyl-[acyl-carrier protein] reductase / trans-2-enoyl-CoA reductase (NAD+): YPA_4149.
(17) Decanoyl-[acp] + Malonyl-[acyl-carrier protein] => 3-Oxododecanoyl-[acp]. Decanoyl-[acp] + Malonyl-[acyl-carrier protein] <=> 3-Oxododecanoyl-[acp] + CO2 + Acyl-carrier protein (R04963, EC 2.3.1.179, 2.3.1.41). Catalysed by 3-oxoacyl-[acyl-carrier-protein] synthase I: YPA_0748, YPA_2086; 3-oxoacyl-[acyl-carrier-protein] synthase II: YPA_0719, YPA_1924.
(18) 3-Oxododecanoyl-[acp] => (3R)-3-Hydroxydodecanoyl-[acyl-carrier protein]. (3R)-3-Hydroxydodecanoyl-[acyl-carrier protein] + NADP+ <=> 3-Oxododecanoyl-[acp] + NADPH + H+ (R04964, EC 1.1.1.100). Catalysed by 3-oxoacyl-[acyl-carrier protein] reductase: YPA_0749, YPA_1926.
(19) (3R)-3-Hydroxydodecanoyl-[acyl-carrier protein] => trans-Dodec-2-enoyl-[acp]. (3R)-3-Hydroxydodecanoyl-[acyl-carrier protein] <=> trans-Dodec-2-enoyl-[acp] + H2O (R04965, EC 4.2.1.59). Catalysed by 3-hydroxyacyl-[acyl-carrier protein] dehydratase / trans-2-decenoyl-[acyl-carrier protein] isomerase: YPA_0723; 3-hydroxyacyl-[acyl-carrier-protein] dehydratase: YPA_0531, YPA_0747.
(20) trans-Dodec-2-enoyl-[acp] => Dodecanoyl-[acyl-carrier protein]. Dodecanoyl-[acyl-carrier protein] + NAD+ <=> trans-Dodec-2-enoyl-[acp] + NADH + H+ (R04724, EC 1.3.1.9). Catalysed by enoyl-[acyl-carrier protein] reductase / trans-2-enoyl-CoA reductase (NAD+): YPA_4149.
(21) Dodecanoyl-[acyl-carrier protein] + Malonyl-[acyl-carrier protein] => 3-Oxotetradecanoyl-[acp]. Dodecanoyl-[acyl-carrier protein] + Malonyl-[acyl-carrier protein] <=> 3-Oxotetradecanoyl-[acp] + CO2 + Acyl-carrier protein (R04726, EC 2.3.1.179, 2.3.1.41). Catalysed by 3-oxoacyl-[acyl-carrier-protein] synthase I: YPA_0748, YPA_2086; 3-oxoacyl-[acyl-carrier-protein] synthase II: YPA_0719, YPA_1924.
(22) 3-Oxotetradecanoyl-[acp] => (3R)-3-Hydroxytetradecanoyl-[acyl-carrier protein]. (3R)-3-Hydroxytetradecanoyl-[acyl-carrier protein] + NADP+ <=> 3-Oxotetradecanoyl-[acp] + NADPH + H+ (R04566, EC 1.1.1.100). Catalysed by 3-oxoacyl-[acyl-carrier protein] reductase: YPA_0749, YPA_1926.
(23) (3R)-3-Hydroxytetradecanoyl-[acyl-carrier protein] => trans-Tetradec-2-enoyl-[acp]. (3R)-3-Hydroxytetradecanoyl-[acyl-carrier protein] <=> trans-Tetradec-2-enoyl-[acp] + H2O (R04568, EC 4.2.1.59). Catalysed by 3-hydroxyacyl-[acyl-carrier protein] dehydratase / trans-2-decenoyl-[acyl-carrier protein] isomerase: YPA_0723; 3-hydroxyacyl-[acyl-carrier-protein] dehydratase: YPA_0531, YPA_0747.
(24) trans-Tetradec-2-enoyl-[acp] => Tetradecanoyl-[acp]. Tetradecanoyl-[acp] + NAD+ <=> trans-Tetradec-2-enoyl-[acp] + NADH + H+ (R04966, EC 1.3.1.9). Catalysed by enoyl-[acyl-carrier protein] reductase / trans-2-enoyl-CoA reductase (NAD+): YPA_4149.
(25) Tetradecanoyl-[acp] + Malonyl-[acyl-carrier protein] => 3-Oxohexadecanoyl-[acp]. Tetradecanoyl-[acp] + Malonyl-[acyl-carrier protein] <=> 3-Oxohexadecanoyl-[acp] + CO2 + Acyl-carrier protein (R04968, EC 2.3.1.179, 2.3.1.41). Catalysed by 3-oxoacyl-[acyl-carrier-protein] synthase I: YPA_0748, YPA_2086; 3-oxoacyl-[acyl-carrier-protein] synthase II: YPA_0719, YPA_1924.
(26) 3-Oxohexadecanoyl-[acp] => (3R)-3-Hydroxypalmitoyl-[acyl-carrier protein]. (3R)-3-Hydroxypalmitoyl-[acyl-carrier protein] + NADP+ <=> 3-Oxohexadecanoyl-[acp] + NADPH + H+ (R04543, EC 1.1.1.100). Catalysed by 3-oxoacyl-[acyl-carrier protein] reductase: YPA_0749, YPA_1926.
(27) (3R)-3-Hydroxypalmitoyl-[acyl-carrier protein] => trans-Hexadec-2-enoyl-[acp]. (3R)-3-Hydroxypalmitoyl-[acyl-carrier protein] <=> trans-Hexadec-2-enoyl-[acp] + H2O (R04544, EC 4.2.1.59). Catalysed by 3-hydroxyacyl-[acyl-carrier protein] dehydratase / trans-2-decenoyl-[acyl-carrier protein] isomerase: YPA_0723; 3-hydroxyacyl-[acyl-carrier-protein] dehydratase: YPA_0531, YPA_0747.
(28) trans-Hexadec-2-enoyl-[acp] => Hexadecanoyl-[acp]. Hexadecanoyl-[acp] + NAD+ <=> trans-Hexadec-2-enoyl-[acp] + NADH + H+ (R04969, EC 1.3.1.9). Catalysed by enoyl-[acyl-carrier protein] reductase / trans-2-enoyl-CoA reductase (NAD+): YPA_4149.

[beta-Oxidation (module M00087, complete in this genome)]
(1) Palmitoyl-CoA => trans-Hexadec-2-enoyl-CoA. Palmitoyl-CoA + FAD <=> trans-Hexadec-2-enoyl-CoA + FADH2 (R01279, EC 1.3.99.-). Catalysed by acyl-CoA dehydrogenase: YPA_2735.
(2) trans-Hexadec-2-enoyl-CoA <=> (S)-3-Hydroxyhexadecanoyl-CoA. (S)-3-Hydroxyhexadecanoyl-CoA <=> trans-Hexadec-2-enoyl-CoA + H2O (R04738, EC 4.2.1.17). Catalysed by 3-hydroxyacyl-CoA dehydrogenase / enoyl-CoA hydratase / 3-hydroxybutyryl-CoA epimerase: YPA_2097; 3-hydroxyacyl-CoA dehydrogenase / enoyl-CoA hydratase / 3-hydroxybutyryl-CoA epimerase / enoyl-CoA isomerase: YPA_3436.
(3) (S)-3-Hydroxyhexadecanoyl-CoA <=> 3-Oxopalmitoyl-CoA. (S)-3-Hydroxyhexadecanoyl-CoA + NAD+ <=> 3-Oxopalmitoyl-CoA + NADH + H+ (R04737, EC 1.1.1.35). Catalysed by 3-hydroxyacyl-CoA dehydrogenase / enoyl-CoA hydratase / 3-hydroxybutyryl-CoA epimerase: YPA_2097; 3-hydroxyacyl-CoA dehydrogenase / enoyl-CoA hydratase / 3-hydroxybutyryl-CoA epimerase / enoyl-CoA isomerase: YPA_3436.
(4) 3-Oxopalmitoyl-CoA <=> Tetradecanoyl-CoA + Acetyl-CoA. Tetradecanoyl-CoA + Acetyl-CoA <=> CoA + 3-Oxopalmitoyl-CoA (R03991, EC 2.3.1.16). Catalysed by acetyl-CoA acyltransferase: YPA_2098, YPA_3437.
(5) Tetradecanoyl-CoA => trans-Tetradec-2-enoyl-CoA. Tetradecanoyl-CoA + FAD <=> trans-Tetradec-2-enoyl-CoA + FADH2 (R03990, EC 1.3.99.-). Catalysed by acyl-CoA dehydrogenase: YPA_2735.
(6) trans-Tetradec-2-enoyl-CoA <=> (S)-3-Hydroxytetradecanoyl-CoA. (S)-3-Hydroxytetradecanoyl-CoA <=> trans-Tetradec-2-enoyl-CoA + H2O (R04740, EC 4.2.1.17). Catalysed by 3-hydroxyacyl-CoA dehydrogenase / enoyl-CoA hydratase / 3-hydroxybutyryl-CoA epimerase: YPA_2097; 3-hydroxyacyl-CoA dehydrogenase / enoyl-CoA hydratase / 3-hydroxybutyryl-CoA epimerase / enoyl-CoA isomerase: YPA_3436.
(7) (S)-3-Hydroxytetradecanoyl-CoA <=> 3-Oxotetradecanoyl-CoA. (S)-3-Hydroxytetradecanoyl-CoA + NAD+ <=> 3-Oxotetradecanoyl-CoA + NADH (R04739, EC 1.1.1.35). Catalysed by 3-hydroxyacyl-CoA dehydrogenase / enoyl-CoA hydratase / 3-hydroxybutyryl-CoA epimerase: YPA_2097; 3-hydroxyacyl-CoA dehydrogenase / enoyl-CoA hydratase / 3-hydroxybutyryl-CoA epimerase / enoyl-CoA isomerase: YPA_3436.
(8) 3-Oxotetradecanoyl-CoA <=> Lauroyl-CoA + Acetyl-CoA. Lauroyl-CoA + Acetyl-CoA <=> CoA + 3-Oxotetradecanoyl-CoA (R03858, EC 2.3.1.16). Catalysed by acetyl-CoA acyltransferase: YPA_2098, YPA_3437.
(9) Lauroyl-CoA => 2-trans-Dodecenoyl-CoA. Lauroyl-CoA + FAD <=> 2-trans-Dodecenoyl-CoA + FADH2 (R03857, EC 1.3.99.-). Catalysed by acyl-CoA dehydrogenase: YPA_2735.
(10) 2-trans-Dodecenoyl-CoA <=> (S)-3-Hydroxydodecanoyl-CoA. (S)-3-Hydroxydodecanoyl-CoA <=> 2-trans-Dodecenoyl-CoA + H2O (R04170, EC 4.2.1.17). Catalysed by 3-hydroxyacyl-CoA dehydrogenase / enoyl-CoA hydratase / 3-hydroxybutyryl-CoA epimerase: YPA_2097; 3-hydroxyacyl-CoA dehydrogenase / enoyl-CoA hydratase / 3-hydroxybutyryl-CoA epimerase / enoyl-CoA isomerase: YPA_3436.
(11) (S)-3-Hydroxydodecanoyl-CoA <=> 3-Oxododecanoyl-CoA. (S)-3-Hydroxydodecanoyl-CoA + NAD+ <=> 3-Oxododecanoyl-CoA + NADH + H+ (R04741, EC 1.1.1.35). Catalysed by 3-hydroxyacyl-CoA dehydrogenase / enoyl-CoA hydratase / 3-hydroxybutyryl-CoA epimerase: YPA_2097; 3-hydroxyacyl-CoA dehydrogenase / enoyl-CoA hydratase / 3-hydroxybutyryl-CoA epimerase / enoyl-CoA isomerase: YPA_3436.
(12) 3-Oxododecanoyl-CoA <=> Decanoyl-CoA + Acetyl-CoA. Decanoyl-CoA + Acetyl-CoA <=> CoA + 3-Oxododecanoyl-CoA (R04742, EC 2.3.1.16). Catalysed by acetyl-CoA acyltransferase: YPA_2098, YPA_3437.
(13) Decanoyl-CoA => trans-Dec-2-enoyl-CoA. Decanoyl-CoA + FAD <=> trans-Dec-2-enoyl-CoA + FADH2 (R04754, EC 1.3.99.-). Catalysed by acyl-CoA dehydrogenase: YPA_2735.
(14) trans-Dec-2-enoyl-CoA <=> (S)-Hydroxydecanoyl-CoA. (S)-Hydroxydecanoyl-CoA <=> trans-Dec-2-enoyl-CoA + H2O (R04744, EC 4.2.1.17). Catalysed by 3-hydroxyacyl-CoA dehydrogenase / enoyl-CoA hydratase / 3-hydroxybutyryl-CoA epimerase: YPA_2097; 3-hydroxyacyl-CoA dehydrogenase / enoyl-CoA hydratase / 3-hydroxybutyryl-CoA epimerase / enoyl-CoA isomerase: YPA_3436.
(15) (S)-Hydroxydecanoyl-CoA <=> 3-Oxodecanoyl-CoA. Reaction R04743. No gene is listed for this step.
(16) 3-Oxodecanoyl-CoA <=> Octanoyl-CoA + Acetyl-CoA. Octanoyl-CoA + Acetyl-CoA <=> CoA + 3-Oxodecanoyl-CoA (R03778, EC 2.3.1.16). Catalysed by acetyl-CoA acyltransferase: YPA_2098, YPA_3437.
(17) Octanoyl-CoA => trans-Oct-2-enoyl-CoA. Octanoyl-CoA + FAD <=> trans-Oct-2-enoyl-CoA + FADH2 (R03777, EC 1.3.99.-). Catalysed by acyl-CoA dehydrogenase: YPA_2735.
(18) trans-Oct-2-enoyl-CoA <=> (S)-3-Hydroxyoctanoyl-CoA. (S)-3-Hydroxyoctanoyl-CoA <=> trans-Oct-2-enoyl-CoA + H2O (R04746, EC 4.2.1.17). Catalysed by 3-hydroxyacyl-CoA dehydrogenase / enoyl-CoA hydratase / 3-hydroxybutyryl-CoA epimerase: YPA_2097; 3-hydroxyacyl-CoA dehydrogenase / enoyl-CoA hydratase / 3-hydroxybutyryl-CoA epimerase / enoyl-CoA isomerase: YPA_3436.
(19) (S)-3-Hydroxyoctanoyl-CoA <=> 3-Oxooctanoyl-CoA. (S)-3-Hydroxyoctanoyl-CoA + NAD+ <=> 3-Oxooctanoyl-CoA + NADH + H+ (R04745, EC 1.1.1.35). Catalysed by 3-hydroxyacyl-CoA dehydrogenase / enoyl-CoA hydratase / 3-hydroxybutyryl-CoA epimerase: YPA_2097; 3-hydroxyacyl-CoA dehydrogenase / enoyl-CoA hydratase / 3-hydroxybutyryl-CoA epimerase / enoyl-CoA isomerase: YPA_3436.
(20) 3-Oxooctanoyl-CoA <=> Hexanoyl-CoA + Acetyl-CoA. Hexanoyl-CoA + Acetyl-CoA <=> CoA + 3-Oxooctanoyl-CoA (R04747, EC 2.3.1.16). Catalysed by acetyl-CoA acyltransferase: YPA_2098, YPA_3437.
(21) Hexanoyl-CoA => trans-Hex-2-enoyl-CoA. Hexanoyl-CoA + FAD <=> trans-Hex-2-enoyl-CoA + FADH2 (R04751, EC 1.3.99.-). Catalysed by acyl-CoA dehydrogenase: YPA_2735.
(22) trans-Hex-2-enoyl-CoA <=> (S)-Hydroxyhexanoyl-CoA. (S)-Hydroxyhexanoyl-CoA <=> trans-Hex-2-enoyl-CoA + H2O (R04749, EC 4.2.1.17). Catalysed by 3-hydroxyacyl-CoA dehydrogenase / enoyl-CoA hydratase / 3-hydroxybutyryl-CoA epimerase: YPA_2097; 3-hydroxyacyl-CoA dehydrogenase / enoyl-CoA hydratase / 3-hydroxybutyryl-CoA epimerase / enoyl-CoA isomerase: YPA_3436.
(23) (S)-Hydroxyhexanoyl-CoA <=> 3-Oxohexanoyl-CoA. (S)-Hydroxyhexanoyl-CoA + NAD+ <=> 3-Oxohexanoyl-CoA + NADH + H+ (R04748, EC 1.1.1.35). Catalysed by 3-hydroxyacyl-CoA dehydrogenase / enoyl-CoA hydratase / 3-hydroxybutyryl-CoA epimerase: YPA_2097; 3-hydroxyacyl-CoA dehydrogenase / enoyl-CoA hydratase / 3-hydroxybutyryl-CoA epimerase / enoyl-CoA isomerase: YPA_3436.
(24) 3-Oxohexanoyl-CoA <=> Butanoyl-CoA + Acetyl-CoA. Acetyl-CoA + Butanoyl-CoA <=> CoA + 3-Oxohexanoyl-CoA (R01177, EC 2.3.1.16). Catalysed by acetyl-CoA acyltransferase: YPA_2098, YPA_3437.
(25) Butanoyl-CoA <=> Crotonoyl-CoA. Butanoyl-CoA + FAD <=> FADH2 + Crotonoyl-CoA (R01175, EC 1.3.99.-). Catalysed by acyl-CoA dehydrogenase: YPA_2735.
(26) Crotonoyl-CoA <=> (S)-3-Hydroxybutanoyl-CoA. (S)-3-Hydroxybutanoyl-CoA <=> Crotonoyl-CoA + H2O (R03026, EC 4.2.1.17). Catalysed by 3-hydroxyacyl-CoA dehydrogenase / enoyl-CoA hydratase / 3-hydroxybutyryl-CoA epimerase: YPA_2097; 3-hydroxyacyl-CoA dehydrogenase / enoyl-CoA hydratase / 3-hydroxybutyryl-CoA epimerase / enoyl-CoA isomerase: YPA_3436.
(27) (S)-3-Hydroxybutanoyl-CoA <=> Acetoacetyl-CoA. (S)-3-Hydroxybutanoyl-CoA + NAD+ <=> Acetoacetyl-CoA + NADH + H+ (R01975, EC 1.1.1.35). Catalysed by 3-hydroxyacyl-CoA dehydrogenase / enoyl-CoA hydratase / 3-hydroxybutyryl-CoA epimerase: YPA_2097; 3-hydroxyacyl-CoA dehydrogenase / enoyl-CoA hydratase / 3-hydroxybutyryl-CoA epimerase / enoyl-CoA isomerase: YPA_3436.
(28) Acetoacetyl-CoA <=> Acetyl-CoA. 2 Acetyl-CoA <=> CoA + Acetoacetyl-CoA (R00238, EC 2.3.1.16). Catalysed by acetyl-CoA acyltransferase: YPA_2098, YPA_3437.

[Fatty acid biosynthesis, initiation (module M00082, complete in this genome)]
(1) Acetyl-CoA => Malonyl-CoA. ATP + Acetyl-CoA + HCO3- <=> ADP + Orthophosphate + Malonyl-CoA (R00742, EC 6.4.1.2). Catalysed by acetyl-CoA carboxylase, biotin carboxylase subunit: YPA_3671; acetyl-CoA carboxylase carboxyl transferase subunit alpha: YPA_0536; acetyl-CoA carboxylase carboxyl transferase subunit beta: YPA_2076; acetyl-CoA carboxylase biotin carboxyl carrier protein: YPA_3672.
(2) Malonyl-CoA => Malonyl-[acyl-carrier protein]. Malonyl-CoA + Acyl-carrier protein <=> CoA + Malonyl-[acyl-carrier protein] (R01626, EC 2.3.1.39). Catalysed by [acyl-carrier-protein] S-malonyltransferase: YPA_0756, YPA_1927.
(3) From the substrate of step 1: Acetyl-CoA => Acetyl-[acyl-carrier protein]. Reaction R01624. No gene is listed for this step.
(4) Acetyl-[acyl-carrier protein] + Malonyl-[acyl-carrier protein] => Acetoacetyl-[acp]. Reaction R04355 (YPA_0748, YPA_2086, YPA_0719, YPA_1924), as in step 1 of module M00083.
  Alternative to steps 3-4: Acetyl-CoA + Malonyl-[acyl-carrier protein] => Acetoacetyl-[acp]. Acetyl-CoA + Malonyl-[acyl-carrier protein] <=> Acetoacetyl-[acp] + CoA + CO2 (R10707, EC 2.3.1.180). Catalysed by 3-oxoacyl-[acyl-carrier-protein] synthase III: YPA_1359, YPA_1360, YPA_1928.

[Further reactions]
  Hexadecanoic acid => Palmitoyl-CoA. ATP + Hexadecanoic acid + CoA <=> AMP + Palmitoyl-CoA + Diphosphate (R01280, EC 6.2.1.3). Catalysed by long-chain-fatty-acid---CoA ligase: YPA_1457, YPA_3561.
  Hexadecanoyl-[acp] => 3-Oxostearoyl-[acp]. Hexadecanoyl-[acp] + Malonyl-[acyl-carrier protein] <=> 3-Oxostearoyl-[acp] + Acyl-carrier protein + CO2 (R07762, EC 2.3.1.179, 2.3.1.41). Catalysed by 3-oxoacyl-[acyl-carrier-protein] synthase I: YPA_0748, YPA_2086; 3-oxoacyl-[acyl-carrier-protein] synthase II: YPA_0719, YPA_1924.
  3-Oxostearoyl-[acp] => (3R)-3-Hydroxyoctadecanoyl-[acyl-carrier protein]. 3-Oxostearoyl-[acp] + NADPH + H+ <=> (3R)-3-Hydroxyoctadecanoyl-[acyl-carrier protein] + NADP+ (R07763, EC 1.1.1.100). Catalysed by 3-oxoacyl-[acyl-carrier protein] reductase: YPA_0749, YPA_1926.
  (3R)-3-Hydroxyoctadecanoyl-[acyl-carrier protein] => (2E)-Octadecenoyl-[acp]. (3R)-3-Hydroxyoctadecanoyl-[acyl-carrier protein] <=> (2E)-Octadecenoyl-[acp] + H2O (R07764, EC 2.3.1.-, 4.2.1.-). Catalysed by 3-hydroxyacyl-[acyl-carrier-protein] dehydratase: YPA_0531, YPA_0747.

[Modules complete in this genome]
  beta-Oxidation, acyl-CoA synthesis (M00086)
  Fatty acid biosynthesis, initiation (M00082)
  Fatty acid biosynthesis, elongation (M00083)
  beta-Oxidation (M00087)
